Chloroalkane and chloroalkene degradation - Acinetobacter baumannii D1279779
KEGG pathway abad00625
Organism: Acinetobacter baumannii D1279779 (Prokaryotes > Bacteria > other Gammaproteobacteria > Acinetobacter)
Genes are placed on KEGG's reference pathway by orthology. The organism may not use every step.
Class: Metabolism > Xenobiotics biodegradation and metabolism

## Reactions
trans-3-Chloro-2-propene-1-ol => trans-3-Chloroallyl aldehyde. trans-3-Chloro-2-propene-1-ol + NAD+ <=> trans-3-Chloroallyl aldehyde + NADH + H+ (R05233, EC 1.1.1.1). Catalysed by S-(hydroxymethyl)glutathione dehydrogenase / alcohol dehydrogenase: adhC (ABD1_17650); alcohol dehydrogenase: ABD1_20990.
cis-3-Chloro-2-propene-1-ol => cis-3-Chloroallyl aldehyde. cis-3-Chloro-2-propene-1-ol + NAD+ <=> cis-3-Chloroallyl aldehyde + NADH + H+ (R05234, EC 1.1.1.1). Catalysed by S-(hydroxymethyl)glutathione dehydrogenase / alcohol dehydrogenase: adhC; alcohol dehydrogenase: ABD1_20990.
